Lactobacillus acidophilus NCFM (Tjmoutinho/Lactobacillus): Pyruvate metabolism
Organism: Lactobacillus acidophilus NCFM
8 reactions and 9 genes.
The model file names no subsystems; reactions are grouped by the subsystem or pathway that their identifiers have in BiGG, VMH, KEGG or MetaCyc, so a group may be only a fragment of its pathway.

1. (R)-Lactate:ferricytochrome-c 2-oxidoreductase (rxn00146_c), EC 1.1.2.4
   2 Cytochrome c3+ + D-Lactate ⇌ Pyruvate + 2 H+ + 2 Cytochrome c2+  (cytosol)
   Genes: 272621_._13_._peg_._53

2. Pyruvate:oxygen 2-oxidoreductase (phosphorylating) (rxn00152_c), EC 1.2.3.3
   O2 + Phosphate + Pyruvate + H+ → CO2 + H2O2 + Acetylphosphate  (cytosol)
   Genes: 272621_._13_._peg_._1878

3. (R)-Lactate:NAD+ oxidoreductase (rxn00500_c), EC 1.1.1.28
   NAD + D-Lactate ⇌ NADH + Pyruvate + H+  (cytosol)
   Genes: 272621_._13_._peg_._53 or 272621_._13_._peg_._53

4. (S)-Lactate:ferricytochrome-c 2-oxidoreductase (rxn00145_c), EC 1.1.2.3
   2 Cytochrome c3+ + L-Lactate ⇌ Pyruvate + 2 H+ + 2 Cytochrome c2+  (cytosol)
   Genes: 272621_._13_._peg_._1440 or 272621_._13_._peg_._256 or 272621_._13_._peg_._868

5. phosphate:oxaloacetate carboxy-lyase (adding phosphate;phosphoenolpyruvate-forming) (rxn00251_c), EC 4.1.1.31
   Phosphate + Oxaloacetate + H+ ⇌ H2O + CO2 + Phosphoenolpyruvate  (cytosol)
   Genes: 272621_._13_._peg_._1039

6. oxaloacetate carboxy-lyase (pyruvate-forming) (rxn00162_c), EC 1.1.1.38, 1.1.1.40, 4.1.1.112
   Oxaloacetate + H+ → CO2 + Pyruvate  (cytosol)
   Genes: 272621_._13_._peg_._1110

7. (S)-malate:NAD+ oxidoreductase (decarboxylating) (rxn00159_c), EC 1.1.1.38, 1.1.1.39
   NAD + L-Malate → NADH + CO2 + Pyruvate  (cytosol)
   Genes: 272621_._13_._peg_._1024

8. (S)-lactate acetaldehyde-lyase (formate-forming) (rxn00542_c), EC 4.1.2.36
   L-Lactate ⇌ Formate + Acetaldehyde  (cytosol)
   Genes: 272621_._13_._peg_._377